One subsystem of Path2Models BMID000000142454, a genome-scale metabolic model of Escherichia coli O44:H18 (strain 042 / EAEC): 1 reaction and 2 genes.
The model assigns no subsystems; reactions are grouped by the KEGG pathway of their KEGG reaction, so a group may be only a fragment of its pathway. Arrows are two-way because the pipeline did not curate directions.

- sedoheptulose 7-phosphate(2-) + 1-deoxy-1-imino-D-erythrose 4-phosphate ⇌ 3-amino-3-deoxy-D-fructose 6-phosphate + D-ribose 5-phosphate in the intracellular. sedoheptulose-7-phosphate:D-glyceraldehyde-3-phosphate glycolaldehydetransferase (EC 2.2.1.-, 2.2.1.1), encoded by EC042_2664 or EC042_3144. KEGG R06590.

Subsystem: Biosynthesis of ansamycins